Riboflavin metabolism in Cyanothece sp. (strain ATCC 51142)
Subsystem of Path2Models BMID000000140789, a genome-scale metabolic model of Cyanothece sp. (strain ATCC 51142). It holds 9 reactions and 6 genes.
The model assigns no subsystems; reactions are grouped by the KEGG pathway of their KEGG reaction, so a group may be only a fragment of its pathway. Arrows are two-way because the pipeline did not curate directions.

1. ATP:FMN adenylyltransferase, EC 2.7.7.2
   H(+) + ATP + flavin mononucleotide <-> diphosphate(3-) + FAD  (intracellular)
   Genes: cce_0957

2. GTP 7,8-8,9-dihydrolase (diphosphate-forming), EC 3.5.4.25
   3 H2O + GTP <-> 2 H(+) + diphosphate(3-) + formate + 2,5-diamino-4-hydroxy-6-(5-phosphonatoribosylamino)pyrimidine(3-)  (intracellular)
   Genes: cce_1078

3. 2,5-Diamino-6-hydroxy-4-(5-phosphoribosylamino)-pyrimidine 2-aminohydrolase, EC 3.5.4.26
   H(+) + H2O + 2,5-diamino-4-hydroxy-6-(5-phosphonatoribosylamino)pyrimidine(3-) <-> NH4(+) + 5-amino-6-(5-phospho-D-ribosylamino)uracil  (intracellular)
   Genes: cce_3260

4. 5-amino-6-(5-phosphoribitylamino)uracil:NADP+ 1'-oxidoreductase, EC 1.1.1.193
   H(+) + 5-amino-6-(5-phospho-D-ribosylamino)uracil + NADPH <-> 5-amino-6-(5-phospho-D-ribitylamino)uracil + NADP(+)  (intracellular)
   Genes: cce_3021 or cce_3260

5. D-ribulose 5-phosphate formate-lyase (L-3,4-dihydroxybutan-2-one 4-phosphate-forming), EC 4.1.99.12
   H(+) + 1-deoxy-L-glycero-tetrulose 4-phosphate + formate <-> D-ribulose 5-phosphate(2-)  (intracellular)
   Genes: cce_1078

6. ATP:riboflavin 5'-phosphotransferase, EC 2.7.1.26
   H(+) + flavin mononucleotide + ADP <-> riboflavin + ATP  (intracellular)
   Genes: cce_0957

7. 6,7-Dimethyl-8-(1-D-ribityl)lumazine:6,7-dimethyl-8-(1-D-ribityl)lumazine 2,3-butanediyltransferase, EC 2.5.1.9
   H(+) + riboflavin + 5-amino-6-(D-ribitylamino)uracil <-> H(+) + 2 6,7-dimethyl-8-(1-D-ribityl)lumazine  (intracellular)
   Genes: cce_2342

8. 5-amino-6-(D-ribitylamino)uracil butanedionetransferase, EC 2.5.1.78, 2.5.1.9
   H(+) + 6,7-dimethyl-8-(1-D-ribityl)lumazine + 2 H2O + phosphate <-> H(+) + 1-deoxy-L-glycero-tetrulose 4-phosphate + 5-amino-6-(D-ribitylamino)uracil  (intracellular)
   Genes: cce_4679

9. CTP:riboflavin 5'-phosphotransferase, EC 2.7.1.161
   H(+) + CDP + flavin mononucleotide <-> riboflavin + CTP(3-)  (intracellular)
   Genes: cce_0957

Genes: cce_1078, cce_0957, cce_3260, cce_3021, cce_4679, cce_2342